One subsystem of Path2Models BMID000000142693, a genome-scale metabolic model of Staphylococcus aureus subsp. aureus LGA251: 29 reactions and 19 genes.
The model assigns no subsystems; reactions are grouped by the KEGG pathway of their KEGG reaction, so a group may be only a fragment of its pathway. Arrows are two-way because the pipeline did not curate directions.

- H2O + D-glyceraldehyde 3-phosphate + L-tryptophan zwitterion <-> L-serine + (1S,2R)-1-C-(indol-3-yl)glycerol 3-phosphate(2-) in the intracellular. L-serine hydro-lyase [adding 1-C-(indol-3-yl)glycerol 3-phosphate; L-tryptophan and glyceraldehyde-3-phosphate-forming] (EC 4.2.1.20), encoded by SARLGA251_12810 or SARLGA251_12820.
- indole + D-glyceraldehyde 3-phosphate <-> (1S,2R)-1-C-(indol-3-yl)glycerol 3-phosphate(2-) in the intracellular. (1S,2R)-1-C-(indol-3-yl)glycerol 3-phosphate D-glyceraldehyde-3-phosphate-lyase (EC 4.1.2.8, 4.2.1.20), encoded by SARLGA251_12820.
- H(+) + 1-(2-carboxylatophenylamino)-1-deoxy-D-ribulose 5-phosphate(3-) <-> CO(2) + H2O + (1S,2R)-1-C-(indol-3-yl)glycerol 3-phosphate(2-) in the intracellular. 1-(2-Carboxyphenylamino)-1-deoxy-D-ribulose-5-phosphate carboxy-lyase(cyclizing) (EC 4.1.1.48), encoded by SARLGA251_12790.
- H(+) + prephenate <-> CO(2) + H2O + keto-phenylpyruvate in the intracellular. prephenate hydro-lyase (decarboxylating; phenylpyruvate-forming) (EC 1.3.1.12, 4.2.1.51, 4.2.1.91), encoded by SARLGA251_18000.
- H(+) + L-arogenate(1-) <-> CO(2) + H2O + L-phenylalanine in the intracellular. L-arogenate hydro-lyase (decarboxylating; L-phenylalanine-forming) (EC 4.2.1.51, 4.2.1.91), encoded by SARLGA251_18000.
- prephenate + NAD(+) <-> NADH(2-) + CO(2) + 3-(4-hydroxyphenyl)pyruvate in the intracellular. Prephenate:NAD+ oxidoreductase(decarboxylating) (EC 1.3.1.12, 1.3.1.43, 1.3.1.52), encoded by SARLGA251_12740.
- 2-oxoglutarate + L-tyrosine zwitterion <-> 3-(4-hydroxyphenyl)pyruvate + L-glutamate in the intracellular. L-tyrosine:2-oxoglutarate aminotransferase (EC 2.6.1.1, 2.6.1.5, 2.6.1.57, 2.6.1.9), encoded by SARLGA251_06570 or SARLGA251_24500.
- CO(2) + 3-(4-hydroxyphenyl)pyruvate + NADPH <-> NADP(+) + prephenate in the intracellular. Prephenate:NADP+ oxidoreductase(decarboxylating) (EC 1.3.1.13, 1.3.1.43), encoded by SARLGA251_12740.
- H(+) + NADPH + 3-Dehydroshikimate <-> NADP(+) + shikimate in the intracellular. Shikimate:NADP+ 3-oxidoreductase (EC 1.1.1.25, 1.1.1.282), encoded by SARLGA251_15010.
- H(+) + 3-phosphoshikimate + ADP <-> ATP + shikimate in the intracellular. ATP:shikimate 3-phosphotransferase (EC 2.7.1.71), encoded by SARLGA251_14440.
- 3-Dehydroshikimate + pyrroloquinoline quinol(3-) <-> pyrroloquinoline quinone + shikimate in the intracellular. Shikimate:pyrroloquinoline-quinone 3-oxidoreductase (EC 1.1.5.8, 1.1.99.25), encoded by SARLGA251_15010.
- H(+) + NADH(2-) + 3-Dehydroshikimate <-> shikimate + NAD(+) in the intracellular. shikimate:NAD+ 3-oxidoreductase (EC 1.1.1.-, 1.1.1.25, 1.1.1.282), encoded by SARLGA251_15010.
- H2O + NAD(+) + L-phenylalanine <-> H(+) + NADH(2-) + NH4(+) + keto-phenylpyruvate in the intracellular. L-phenylalanine:NAD+ oxidoreductase (deaminating) (EC 1.4.1.20, 1.4.1.9), encoded by SARLGA251_06570 or SARLGA251_24500.
- H(+) + anthranilate + H2O + pyruvate <-> NH4(+) + chorismate(2-) in the intracellular. chorismate pyruvate-lyase (amino-accepting; anthranilate-forming) (EC 4.1.3.27), encoded by SARLGA251_12760 or SARLGA251_12770.
- chorismate(2-) + phosphate <-> 5-O-(1-carboxylatovinyl)-3-phosphonatoshikimate in the intracellular. 5-O-(1-Carboxyvinyl)-3-phosphoshikimate phosphate-lyase (chorismate-forming) (EC 4.2.3.5), encoded by SARLGA251_13800.
- 3-phosphoshikimate + phosphoenolpyruvate <-> 5-O-(1-carboxylatovinyl)-3-phosphonatoshikimate + phosphate in the intracellular. Phosphoenolpyruvate:3-phosphoshikimate 5-O-(1-carboxyvinyl)-transferase (EC 2.5.1.19), encoded by SARLGA251_13780.
- H(+) + anthranilate + pyruvate + L-glutamate <-> chorismate(2-) + L-glutamine zwitterion in the intracellular. Chorismate pyruvate-lyase (amino-accepting) (EC 4.1.3.27), encoded by SARLGA251_12760 or SARLGA251_12770.
- chorismate(2-) <-> prephenate in the intracellular. Chorismate pyruvatemutase (EC 5.4.99.5), encoded by SARLGA251_15450 or SARLGA251_16270.
- H2O + dioxygen + L-phenylalanine <-> NH4(+) + keto-phenylpyruvate + hydrogen peroxide in the intracellular. L-Phenylalanine:oxygen oxidoreductase (deaminating) (EC 1.4.3.2), encoded by SARLGA251_06570 or SARLGA251_24500.
- H(+) + H2O + dioxygen + L-tyrosine zwitterion <-> H(+) + NH4(+) + 3-(4-hydroxyphenyl)pyruvate + hydrogen peroxide in the intracellular. L-Tyrosine:oxygen oxidoreductase (deaminating) (EC 1.4.3.2), encoded by SARLGA251_06570 or SARLGA251_24500.
- pyruvate + L-tyrosine zwitterion <-> 3-(4-hydroxyphenyl)pyruvate + L-alanine zwitterion in the intracellular. L-tyrosine:pyruvate aminotransferase (EC 2.6.1.58), encoded by SARLGA251_06570 or SARLGA251_24500.
- pyruvate + L-phenylalanine <-> keto-phenylpyruvate + L-alanine zwitterion in the intracellular. L-phenylalanine:pyruvate aminotransferase (EC 2.6.1.58), encoded by SARLGA251_06570 or SARLGA251_24500.
- 2-oxoglutarate + L-phenylalanine <-> keto-phenylpyruvate + L-glutamate in the intracellular. L-Phenylalanine:2-oxoglutarate aminotransferase (EC 2.6.1.1, 2.6.1.24, 2.6.1.42, 2.6.1.5, 2.6.1.57, 2.6.1.58, 2.6.1.60, 2.6.1.7, 2.6.1.9), encoded by SARLGA251_06570 or SARLGA251_24500.
- H2O + L-tryptophan zwitterion <-> indole + L-serine in the intracellular. L-serine hydro-lyase (adding indole; L-tryptophan-forming) (EC 4.2.1.122, 4.2.1.20), encoded by SARLGA251_12810 or SARLGA251_12820.
- H2O + D-erythrose 4-phosphate(2-) + phosphoenolpyruvate <-> 7-phospho-2-dehydro-3-deoxy-D-arabino-heptonate + phosphate in the intracellular. Phosphoenolpyruvate:D-erythrose-4-phosphate C-(1-carboxyvinyl)transferase (phosphate hydrolysing, 2-carboxy-2-oxoethyl-forming) (EC 2.5.1.54, 4.1.2.15), encoded by SARLGA251_16270.
- (-)-3-dehydroquinate + phosphate <-> 7-phospho-2-dehydro-3-deoxy-D-arabino-heptonate in the intracellular. 2-Dehydro-3-deoxy-D-arabino-heptonate 7-phosphate phosphate-lyase (cyclyzing) (EC 4.2.3.4, 4.6.1.3), encoded by SARLGA251_13790.
- anthranilate + 5-phosphoribosyl diphosphate <-> diphosphate(3-) + N-(5-phosphonato-beta-D-ribosyl)anthranilate in the intracellular. N-(5-Phospho-D-ribosyl)anthranilate:pyrophosphate phosphoribosyl-transferase (EC 2.4.2.18), encoded by SARLGA251_12780.
- N-(5-phosphonato-beta-D-ribosyl)anthranilate <-> 1-(2-carboxylatophenylamino)-1-deoxy-D-ribulose 5-phosphate(3-) in the intracellular. N-(5-Phospho-beta-D-ribosyl)anthranilate ketol-isomerase (EC 5.3.1.24), encoded by SARLGA251_12800.
- H2O + 3-Dehydroshikimate <-> (-)-3-dehydroquinate in the intracellular. 3-Dehydroquinate hydro-lyase (EC 4.2.1.10), encoded by SARLGA251_07350.

Subsystem: Phenylalanine, tyrosine and tryptophan biosynthesis